A KEGG organism pathway
Organism: Bacillus anthracis CDC 684 (Prokaryotes > Bacteria > Bacilli > Bacillus)
The steps and any description are KEGG's general ones. This genome's genes are matched to them by orthology.

Reaction sequence 1:
1) L-Serine => O-Acetyl-L-serine. L-Serine + Acetyl-CoA <=> O-Acetyl-L-serine + CoA (R00586, EC 2.3.1.30). Catalysed by serine O-acetyltransferase: cysE (BAMEG_0104).
2) O-Acetyl-L-serine + Hydrogen sulfide => L-Cysteine. O-Acetyl-L-serine + Hydrogen sulfide <=> L-Cysteine + Acetate (R00897, EC 2.5.1.47). Catalysed by cysteine synthase: cysK1 (BAMEG_0080), cysK2 (BAMEG_2759).

Reaction sequence 2:
1) Sulfate <=> Adenylyl sulfate. ATP + Sulfate <=> Diphosphate + Adenylyl sulfate (R00529, EC 2.7.7.4). Catalysed by sulfate adenylyltransferase: sat (BAMEG_3151).
2) Adenylyl sulfate => 3'-Phosphoadenylyl sulfate. ATP + Adenylyl sulfate <=> ADP + 3'-Phosphoadenylyl sulfate (R00509, EC 2.7.1.25). Catalysed by adenylylsulfate kinase: cysC (BAMEG_3150).
3) 3'-Phosphoadenylyl sulfate => Sulfite. Thioredoxin + 3'-Phosphoadenylyl sulfate <=> Thioredoxin disulfide + Sulfite + Adenosine 3',5'-bisphosphate (R02021, EC 1.8.4.8). Catalysed by phosphoadenosine phosphosulfate reductase: cysH (BAMEG_3152).
4) Sulfite <=> Hydrogen sulfide. Hydrogen sulfide + 3 NADP+ + 3 H2O <=> Sulfite + 3 NADPH + 3 H+ (R00858, EC 1.8.1.2). Catalysed by sulfite reductase (NADPH) flavoprotein alpha-component: BAMEG_5040.

Further reactions:
* Thiosulfate => Tetrathionate. 2 Thiosulfate + Decylubiquinone <=> Tetrathionate + Decylubiquinol (R07177, EC 1.8.5.2). Catalysed by thiosulfate dehydrogenase (quinone) large subunit: BAMEG_0198, BAMEG_4615.
* 3'-Phosphoadenylyl sulfate => Adenylyl sulfate. 3'-Phosphoadenylyl sulfate + H2O <=> Adenylyl sulfate + Orthophosphate (R00508, EC 3.1.3.7). Catalysed by bifunctional oligoribonuclease and PAP phosphatase NrnA: BAMEG_4884.
* O-Succinyl-L-homoserine + Hydrogen sulfide => Succinate + L-Homocysteine. O-Succinyl-L-homoserine + Hydrogen sulfide <=> L-Homocysteine + Succinate (R01288, EC 2.5.1.48). Catalysed by cystathionine gamma-synthase: metI (BAMEG_4516).
* L-Homocysteine => Hydrogen sulfide. L-Homocysteine + H2O <=> Hydrogen sulfide + Ammonia + 2-Oxobutanoate (R01283, EC 4.4.1.2). Catalysed by cystathionine gamma-lyase / homocysteine desulfhydrase: BAMEG_4637.
* Hydrogen sulfide => Polysulfide. n Hydrogen sulfide + n Quinone <=> Polysulfide + n Hydroquinone (R10152, EC 1.8.5.4). Catalysed by sulfide:quinone oxidoreductase: BAMEG_2062.
* Thiosulfate => Sulfite. Thiosulfate + Cyanide ion <=> Sulfite + Thiocyanate (R01931, EC 2.8.1.1). Catalysed by thiosulfate/3-mercaptopyruvate sulfurtransferase: BAMEG_2994.
* L-Homoserine => O-Succinyl-L-homoserine. Succinyl-CoA + L-Homoserine <=> CoA + O-Succinyl-L-homoserine (R01777, EC 2.3.1.46). Catalysed by homoserine O-acetyltransferase/O-succinyltransferase: BAMEG_5015; homoserine O-succinyltransferase/O-acetyltransferase: metA (BAMEG_5699).
* Alkanesulfonate => Sulfite. Alkanesulfonate + Reduced FMN + Oxygen <=> Aldehyde + FMN + Sulfite + H2O (R07210, EC 1.14.14.5). Catalysed by alkanesulfonate monooxygenase: ssuD (BAMEG_1685).
* Methanesulfonic acid => Sulfite. Methanesulfonic acid + Reduced FMN + Oxygen <=> FMN + Sulfite + H2O + Formaldehyde (R10206, EC 1.14.14.34, 1.14.14.5). Catalysed by alkanesulfonate monooxygenase: ssuD.

Other genes on the map:
* BAMEG_1683: putative sulfonate ABC transporter, sulfonate-binding protein [K15553]
* BAMEG_1684: putative sulfonate ABC transporter, permease protein [K15554]
* BAMEG_1682: putative sulfonate ABC transporter, ATP-binding protein [K15555; EC 7.6.2.14]

Compounds on the reference map, across all species:
Acetate; Succinate; 3'-Phosphoadenylyl sulfate; Adenosine 3',5'-bisphosphate; Sulfate; L-Serine; Acetaldehyde; Sulfur; Sulfite; L-Cysteine; L-Homocysteine; Adenylyl sulfate; Taurine; L-Homoserine; Hydrogen sulfide; Thiosulfate; Methanethiol; Dimethyl sulfide; O-Acetyl-L-serine; O-Succinyl-L-homoserine; Trithionate; Tetrathionate; 2-(Methylthio)ethanesulfonate; S,S-Dimethyl-beta-propiothetin; 3-(Methylthio)propanoate; Dimethyl sulfone; Dimethyl sulfoxide; Methanesulfonic acid; Alkanesulfonate; Polysulfide; 3-(Methylthio)propanoyl-CoA; 3-(Methylthio)acryloyl-CoA

The pathway described above: Sulfur metabolism - Bacillus anthracis CDC 684
KEGG pathway bah00920
Class: Metabolism > Energy metabolism

Sulfur is an essential element for life and the metabolism of organic sulfur compounds plays an important role in the global sulfur cycle. Sulfur occurs in various oxidation states ranging from +6 in sulfate to -2 in sulfide (H2S). Sulfate reduction can occur in both an energy consuming assimilatory pathway and an energy producing dissimilatory pathway. The assimilatory pathway, which is found in a wide range of organisms, produces reduced sulfur compounds for the biosynthesis of S-containing amino acids and does not lead to direct excretion of sulfide. In the dissimilatory pathway, which is restricted to obligatory anaerobic bacterial and archaeal lineages, sulfate (or sulfur) is the terminal electron acceptor of the respiratory chain producing large quantities of inorganic sulfide. Both pathways start from the activation of sulfate by reaction with ATP to form adenylyl sulfate (APS). In the assimilatory pathway APS is converted to 3'-phosphoadenylyl sulfate (PAPS) and then reduced to sulfite, and sulfite is further reduced to sulfide by the assimilatory sulfite reductase. In the dissimilatory pathway APS is directly reduced to sulfite, and sulfite is further reduced to sulfide by the dissimilatory sulfite reductase. The capacity for oxidation of sulfur is quite widespread among bacteria and archaea, comprising phototrophs and chemolithoautotrophs. The SOX (sulfur-oxidation) system is a well-known sulfur oxidation pathway and is found in both photosynthetic and non-photosynthetic sulfur-oxidizing bacteria. Green sulfur bacteria and purple sulfur bacteria carry out anoxygenic photosynthesis with reduced sulfur compounds such as sulfide and elemental sulfur, as well as thiosulfate (in some species with the SOX system), as the electron donor for photoautotrophic growth. In some chemolithoautotrophic sulfur oxidizers (such as Thiobacillus denitrificans), it has been suggested that dissimilatory sulfur reduction enzymes operate in the reverse direction, forming a sulfur oxidation pathway from sulfite to APS and then to sulfate.

Modules complete in this genome:
* Cysteine biosynthesis, serine => cysteine (M00021)
